ecModel_batch (SysBioChalmers/EnzymeConstrained_humanModels): Pentose phosphate pathway
Organism: Homo sapiens
88 reactions and 23 genes.

reaction | equation | compartment | EC | gene rule | PMID
arm_HMR_8074: (arm) | ATP + deoxyribose → pmet_HMR_8074 | cytosol | - | BABAM2 or RBKS | -
HMR_8074No1: (No1) | 2.8345e-05 prot_Q9NXR7 [extracellular] + pmet_HMR_8074 [cytosol] → 2-deoxy-D-ribose-5-phosphate [cytosol] + ADP [cytosol] + H+ [cytosol] | several | - | BABAM2 | -
HMR_4398No1: (No1) | 2-deoxy-D-ribose-5-phosphate [cytosol] + 0.0034014 prot_Q9Y315 [extracellular] → acetaldehyde [cytosol] + GAP [cytosol] | several | - | DERA | -
HMR_4398_REVNo1: (reversible) (No1) | acetaldehyde [cytosol] + GAP [cytosol] + 0.0034014 prot_Q9Y315 [extracellular] → 2-deoxy-D-ribose-5-phosphate [cytosol] | several | - | DERA | -
arm_HMR_4710_REV: (reversible) (arm) | 2-deoxy-D-ribose-5-phosphate → pmet_HMR_4710_REV | cytosol | - | PGM2 or ST20 | -
HMR_4710_REVNo1: (reversible) (No1) | 1.6751e-07 prot_Q96G03 [extracellular] + pmet_HMR_4710_REV [cytosol] → 2-deoxy-D-ribose-1-phosphate [cytosol] | several | - | PGM2 | -
arm_HMR_4710: (arm) | 2-deoxy-D-ribose-1-phosphate → pmet_HMR_4710 | cytosol | - | PGM2 or ST20 | -
HMR_4710No1: (No1) | 1.6751e-07 prot_Q96G03 [extracellular] + pmet_HMR_4710 [cytosol] → 2-deoxy-D-ribose-5-phosphate [cytosol] | several | - | PGM2 | -
HMR_4710No2: (No2) | pmet_HMR_4710 [cytosol] + 1.6751e-07 prot_Q9HBF5 [extracellular] → 2-deoxy-D-ribose-5-phosphate [cytosol] | several | - | ST20 | -
HMR_4710_REVNo2: (reversible) (No2) | 1.6751e-07 prot_Q9HBF5 [extracellular] + pmet_HMR_4710_REV [cytosol] → 2-deoxy-D-ribose-1-phosphate [cytosol] | several | - | ST20 | -
HMR_4565No1: (No1) | GAP [cytosol] + sedoheptulose-7-phosphate [cytosol] + 1.443e-05 prot_P37837 [extracellular] → erythrose-4-phosphate [cytosol] + fructose-6-phosphate [cytosol] | several | - | TALDO1 | -
HMR_4404No1: (No1) | D-xylulose-5-phosphate [cytosol] + erythrose-4-phosphate [cytosol] + 1.1933e-05 prot_P29401 [extracellular] → fructose-6-phosphate [cytosol] + GAP [cytosol] | several | - | TKT | -
HMR_4404_REVNo1: (reversible) (No1) | fructose-6-phosphate [cytosol] + GAP [cytosol] + 1.1933e-05 prot_P29401 [extracellular] → D-xylulose-5-phosphate [cytosol] + erythrose-4-phosphate [cytosol] | several | - | TKT | -
HMR_4477No1: (No1) | D-xylulose-5-phosphate [cytosol] + 3.9124e-08 prot_Q96AT9 [extracellular] → ribulose-5-phosphate [cytosol] | several | - | RPE | -
RPEcNo1: Ribulose 5-Phosphate 3-Epimerase (No1) | 2 ribulose-5-phosphate [cytosol] + 3.9124e-08 prot_Q96AT9 [extracellular] → 2 D-xylulose-5-phosphate [cytosol] | several | - | RPE | -
HMR_4501No1: (No1) | D-xylulose-5-phosphate [cytosol] + ribose-5-phosphate [cytosol] + 1.1933e-05 prot_P29401 [extracellular] → GAP [cytosol] + sedoheptulose-7-phosphate [cytosol] | several | - | TKT | -
HMR_4501_REVNo1: (reversible) (No1) | GAP [cytosol] + sedoheptulose-7-phosphate [cytosol] + 1.1933e-05 prot_P29401 [extracellular] → D-xylulose-5-phosphate [cytosol] + ribose-5-phosphate [cytosol] | several | - | TKT | -
RPEc_REVNo1: Ribulose 5-Phosphate 3-Epimerase (reversible) (No1) | 2 D-xylulose-5-phosphate [cytosol] + 3.9124e-08 prot_Q96AT9 [extracellular] → 2 ribulose-5-phosphate [cytosol] | several | - | RPE | -
HMR_4352_REVNo1: (reversible) (No1) | ribulose-5-phosphate [cytosol] + 8.0749e-08 prot_P49247 [extracellular] → ribose-5-phosphate [cytosol] | several | - | RPIA | -
arm_HMR_4052: (arm) | ATP + ribose-5-phosphate → pmet_HMR_4052 | cytosol | - | PRPS2 or PRPS1 | -
HMR_4052No1: (No1) | pmet_HMR_4052 [cytosol] + 0.00042088 prot_P11908 [extracellular] → AMP [cytosol] + H+ [cytosol] + PRPP [cytosol] | several | - | PRPS2 | -
HMR_4052No2: (No2) | pmet_HMR_4052 [cytosol] + 0.00042088 prot_P60891 [extracellular] → AMP [cytosol] + H+ [cytosol] + PRPP [cytosol] | several | - | PRPS1 | -
arm_HMR_4350: (arm) | ADP + H+ + ribose-5-phosphate → pmet_HMR_4350 | cytosol | - | BABAM2 or RBKS | -
HMR_4350No1: (No1) | pmet_HMR_4350 [cytosol] + 2.6709e-05 prot_Q9NXR7 [extracellular] → ATP [cytosol] + ribose [cytosol] | several | - | BABAM2 | -
arm_HMR_4841: (arm) | H+ + NADH + ribose → pmet_HMR_4841 | cytosol | - | ALDH3B1 or ALDH1A3 | -
HMR_4841No1: (No1) | 5.2411e-06 prot_P43353 [extracellular] + pmet_HMR_4841 [cytosol] → NAD+ [cytosol] + ribitol [cytosol] | several | - | ALDH3B1 | -
arm_HMR_4841_REV: (reversible) (arm) | NAD+ + ribitol → pmet_HMR_4841_REV | cytosol | - | ALDH3B1 or ALDH1A3 | -
HMR_4841_REVNo1: (reversible) (No1) | 6.132e-06 prot_P43353 [extracellular] + pmet_HMR_4841_REV [cytosol] → H+ [cytosol] + NADH [cytosol] + ribose [cytosol] | several | - | ALDH3B1 | -
arm_HMR_4350_REV: (reversible) (arm) | ATP + ribose → pmet_HMR_4350_REV | cytosol | - | BABAM2 or RBKS | -
HMR_4350_REVNo1: (reversible) (No1) | 2.8345e-05 prot_Q9NXR7 [extracellular] + pmet_HMR_4350_REV [cytosol] → ADP [cytosol] + H+ [cytosol] + ribose-5-phosphate [cytosol] | several | - | BABAM2 | -
HMR_4352No1: (No1) | ribose-5-phosphate [cytosol] + 8.0749e-08 prot_P49247 [extracellular] → ribulose-5-phosphate [cytosol] | several | - | RPIA | -
HMR_4477_REVNo1: (reversible) (No1) | ribulose-5-phosphate [cytosol] + 3.9124e-08 prot_Q96AT9 [extracellular] → D-xylulose-5-phosphate [cytosol] | several | - | RPE | -
arm_HMR_4354_REV: (reversible) (arm) | ribose-5-phosphate → pmet_HMR_4354_REV | cytosol | - | PGM1 or PGM2 | -
HMR_4354_REVNo1: (reversible) (No1) | 1.6751e-07 prot_P36871 [extracellular] + pmet_HMR_4354_REV [cytosol] → ribose-1-phosphate [cytosol] | several | - | PGM1 | -
arm_HMR_4354: (arm) | ribose-1-phosphate → pmet_HMR_4354 | cytosol | - | PGM1 or PGM2 | -
HMR_4354No1: (No1) | 1.6751e-07 prot_P36871 [extracellular] + pmet_HMR_4354 [cytosol] → ribose-5-phosphate [cytosol] | several | - | PGM1 | -
HMR_4354No2: (No2) | 1.6751e-07 prot_Q96G03 [extracellular] + pmet_HMR_4354 [cytosol] → ribose-5-phosphate [cytosol] | several | - | PGM2 | -
HMR_4354_REVNo2: (reversible) (No2) | 1.6751e-07 prot_Q96G03 [extracellular] + pmet_HMR_4354_REV [cytosol] → ribose-1-phosphate [cytosol] | several | - | PGM2 | -
HMR_4350_REVNo2: (reversible) (No2) | 2.8345e-05 prot_Q9H477 [extracellular] + pmet_HMR_4350_REV [cytosol] → ADP [cytosol] + H+ [cytosol] + ribose-5-phosphate [cytosol] | several | - | RBKS | -
HMR_4841_REVNo2: (reversible) (No2) | 6.132e-06 prot_P47895 [extracellular] + pmet_HMR_4841_REV [cytosol] → H+ [cytosol] + NADH [cytosol] + ribose [cytosol] | several | - | ALDH1A3 | -
HMR_4841No2: (No2) | 5.2411e-06 prot_P47895 [extracellular] + pmet_HMR_4841 [cytosol] → NAD+ [cytosol] + ribitol [cytosol] | several | - | ALDH1A3 | -
HMR_4350No2: (No2) | pmet_HMR_4350 [cytosol] + 2.6709e-05 prot_Q9H477 [extracellular] → ATP [cytosol] + ribose [cytosol] | several | - | RBKS | -
arm_HMR_4567_REV: (reversible) (arm) | ATP + sedoheptulose-7-phosphate → pmet_HMR_4567_REV | cytosol | - | PFKP or PFKL or PFKM | -
HMR_4567_REVNo1: (reversible) (No1) | 7.7809e-07 prot_Q01813 [extracellular] + pmet_HMR_4567_REV [cytosol] → ADP [cytosol] + H+ [cytosol] + sedoheptulose-1,7-bisphosphate [cytosol] | several | - | PFKP | -
arm_HMR_4567: (arm) | ADP + H+ + sedoheptulose-1,7-bisphosphate → pmet_HMR_4567 | cytosol | - | PFKP or PFKL or PFKM | -
HMR_4567No1: (No1) | 7.7809e-07 prot_Q01813 [extracellular] + pmet_HMR_4567 [cytosol] → ATP [cytosol] + sedoheptulose-7-phosphate [cytosol] | several | - | PFKP | -
arm_HMR_4568_REV: (reversible) (arm) | sedoheptulose-7-phosphate + UTP → pmet_HMR_4568_REV | cytosol | - | PFKP or PFKL or PFKM | -
HMR_4568_REVNo1: (reversible) (No1) | 7.7809e-07 prot_Q01813 [extracellular] + pmet_HMR_4568_REV [cytosol] → H+ [cytosol] + sedoheptulose-1,7-bisphosphate [cytosol] + UDP [cytosol] | several | - | PFKP | -
arm_HMR_4568: (arm) | H+ + sedoheptulose-1,7-bisphosphate + UDP → pmet_HMR_4568 | cytosol | - | PFKP or PFKL or PFKM | -
HMR_4568No1: (No1) | 7.7809e-07 prot_Q01813 [extracellular] + pmet_HMR_4568 [cytosol] → sedoheptulose-7-phosphate [cytosol] + UTP [cytosol] | several | - | PFKP | -
HMR_4568No2: (No2) | 7.7809e-07 prot_P17858 [extracellular] + pmet_HMR_4568 [cytosol] → sedoheptulose-7-phosphate [cytosol] + UTP [cytosol] | several | - | PFKL | -
HMR_4568No3: (No3) | 7.7809e-07 prot_P08237 [extracellular] + pmet_HMR_4568 [cytosol] → sedoheptulose-7-phosphate [cytosol] + UTP [cytosol] | several | - | PFKM | -
HMR_4568_REVNo2: (reversible) (No2) | 7.7809e-07 prot_P17858 [extracellular] + pmet_HMR_4568_REV [cytosol] → H+ [cytosol] + sedoheptulose-1,7-bisphosphate [cytosol] + UDP [cytosol] | several | - | PFKL | -
HMR_4568_REVNo3: (reversible) (No3) | 7.7809e-07 prot_P08237 [extracellular] + pmet_HMR_4568_REV [cytosol] → H+ [cytosol] + sedoheptulose-1,7-bisphosphate [cytosol] + UDP [cytosol] | several | - | PFKM | -
HMR_4567No2: (No2) | 7.7809e-07 prot_P17858 [extracellular] + pmet_HMR_4567 [cytosol] → ATP [cytosol] + sedoheptulose-7-phosphate [cytosol] | several | - | PFKL | -
HMR_4567No3: (No3) | 7.7809e-07 prot_P08237 [extracellular] + pmet_HMR_4567 [cytosol] → ATP [cytosol] + sedoheptulose-7-phosphate [cytosol] | several | - | PFKM | -
HMR_4567_REVNo2: (reversible) (No2) | 7.7809e-07 prot_P17858 [extracellular] + pmet_HMR_4567_REV [cytosol] → ADP [cytosol] + H+ [cytosol] + sedoheptulose-1,7-bisphosphate [cytosol] | several | - | PFKL | -
HMR_4567_REVNo3: (reversible) (No3) | 7.7809e-07 prot_P08237 [extracellular] + pmet_HMR_4567_REV [cytosol] → ADP [cytosol] + H+ [cytosol] + sedoheptulose-1,7-bisphosphate [cytosol] | several | - | PFKM | -
HMR_4565_REVNo1: (reversible) (No1) | erythrose-4-phosphate [cytosol] + fructose-6-phosphate [cytosol] + 1.443e-05 prot_P37837 [extracellular] → GAP [cytosol] + sedoheptulose-7-phosphate [cytosol] | several | - | TALDO1 | -
HMR_8074No2: (No2) | 2.8345e-05 prot_Q9H477 [extracellular] + pmet_HMR_8074 [cytosol] → 2-deoxy-D-ribose-5-phosphate [cytosol] + ADP [cytosol] + H+ [cytosol] | several | - | RBKS | -
HMR_4304No1: (No1) | glucose-6-phosphate [endoplasmic reticulum] + NADP+ [endoplasmic reticulum] + 1.1067e-06 prot_P11413 [extracellular] → glucono-1,5-lactone-6-phosphate [endoplasmic reticulum] + H+ [endoplasmic reticulum] + NADPH [endoplasmic reticulum] | several | - | G6PD | -
arm_HMR_4623: (arm) | glucono-1,5-lactone-6-phosphate + H2O → pmet_HMR_4623 | endoplasmic reticulum | - | H6PD or PGLS | -
HMR_4623No1: (No1) | pmet_HMR_4623 [endoplasmic reticulum] + 1.8181e-07 prot_O95479 [extracellular] → 6-phospho-D-gluconate [endoplasmic reticulum] + H+ [endoplasmic reticulum] | several | - | H6PD | -
HMR_4473No1: (No1) | 6-phospho-D-gluconate [endoplasmic reticulum] + NADP+ [endoplasmic reticulum] + 3.8052e-06 prot_P52209 [extracellular] → CO2 [endoplasmic reticulum] + NADPH [endoplasmic reticulum] + ribulose-5-phosphate [endoplasmic reticulum] | several | - | PGD | -
HMR_4351_REVNo1: (reversible) (No1) | ribulose-5-phosphate [endoplasmic reticulum] + 8.0749e-08 prot_P49247 [extracellular] → ribose-5-phosphate [endoplasmic reticulum] | several | - | RPIA | -
HMR_4351No1: (No1) | ribose-5-phosphate [endoplasmic reticulum] + 8.0749e-08 prot_P49247 [extracellular] → ribulose-5-phosphate [endoplasmic reticulum] | several | - | RPIA | -
HMR_4623No2: (No2) | pmet_HMR_4623 [endoplasmic reticulum] + 1.8181e-07 prot_O95336 [extracellular] → 6-phospho-D-gluconate [endoplasmic reticulum] + H+ [endoplasmic reticulum] | several | - | PGLS | -
arm_HMR_8653: (arm) | glucono-1,5-lactone-6-phosphate + H+ + NADH → pmet_HMR_8653 | endoplasmic reticulum | - | H6PD or PGLS | -
HMR_8653No1: (No1) | 1.8181e-07 prot_O95479 [extracellular] + pmet_HMR_8653 [endoplasmic reticulum] → glucose-6-phosphate [endoplasmic reticulum] + NAD+ [endoplasmic reticulum] | several | - | H6PD | -
arm_HMR_8653_REV: (reversible) (arm) | glucose-6-phosphate + NAD+ → pmet_HMR_8653_REV | endoplasmic reticulum | - | H6PD or PGLS | -
HMR_8653_REVNo1: (reversible) (No1) | 5.3316e-10 prot_O95479 [extracellular] + pmet_HMR_8653_REV [endoplasmic reticulum] → glucono-1,5-lactone-6-phosphate [endoplasmic reticulum] + H+ [endoplasmic reticulum] + NADH [endoplasmic reticulum] | several | - | H6PD | -
HMR_8653_REVNo2: (reversible) (No2) | 1.8181e-07 prot_O95336 [extracellular] + pmet_HMR_8653_REV [endoplasmic reticulum] → glucono-1,5-lactone-6-phosphate [endoplasmic reticulum] + H+ [endoplasmic reticulum] + NADH [endoplasmic reticulum] | several | - | PGLS | -
HMR_8653No2: (No2) | 1.8181e-07 prot_O95336 [extracellular] + pmet_HMR_8653 [endoplasmic reticulum] → glucose-6-phosphate [endoplasmic reticulum] + NAD+ [endoplasmic reticulum] | several | - | PGLS | -
HMR_4306No1: (No1) | glucono-1,5-lactone-6-phosphate [cytosol] + H+ [cytosol] + NADPH [cytosol] + 4.8648e-07 prot_P11413 [extracellular] → glucose-6-phosphate [cytosol] + NADP+ [cytosol] | several | - | G6PD | -
G6PDH2cNo1: Glucose 6-Phosphate Dehydrogenase (No1) | 3 glucose-6-phosphate [cytosol] + 3 NADP+ [cytosol] + 3.3201e-06 prot_P11413 [extracellular] → 3 glucono-1,5-lactone-6-phosphate [cytosol] + 3 H+ [cytosol] + 3 NADPH [cytosol] | several | - | G6PD | -
arm_HMR_4625: (arm) | glucono-1,5-lactone-6-phosphate + H2O → pmet_HMR_4625 | cytosol | - | H6PD or PGLS | -
HMR_4625No1: (No1) | 1.8181e-07 prot_O95479 [extracellular] + pmet_HMR_4625 [cytosol] → 6-phospho-D-gluconate [cytosol] + H+ [cytosol] | several | - | H6PD | -
HMR_4474No1: (No1) | 6-phospho-D-gluconate [cytosol] + NADP+ [cytosol] + 3.8052e-06 prot_P52209 [extracellular] → CO2 [cytosol] + NADPH [cytosol] + ribulose-5-phosphate [cytosol] | several | - | PGD | -
arm_HMR_4476: (arm) | 6-phospho-D-gluconate + ADP + H+ → pmet_HMR_4476 | cytosol | - | SAT1 or SAT2 | -
HMR_4476No1: (No1) | pmet_HMR_4476 [cytosol] + 4.9383e-06 prot_P21673 [extracellular] → ATP [cytosol] + D-gluconic acid [cytosol] | several | - | SAT1 | -
arm_HMR_4476_REV: (reversible) (arm) | ATP + D-gluconic acid → pmet_HMR_4476_REV | cytosol | - | SAT1 or SAT2 | -
HMR_4476_REVNo1: (reversible) (No1) | 4.9383e-06 prot_P21673 [extracellular] + pmet_HMR_4476_REV [cytosol] → 6-phospho-D-gluconate [cytosol] + ADP [cytosol] + H+ [cytosol] | several | - | SAT1 | -
GNDcNo1: Phosphogluconate Dehydrogenase (No1) | 3 6-phospho-D-gluconate [cytosol] + 3 NADP+ [cytosol] + 1.1416e-05 prot_P52209 [extracellular] → 3 CO2 [cytosol] + 3 NADPH [cytosol] + 3 ribulose-5-phosphate [cytosol] | several | - | PGD | -
HMR_4476_REVNo2: (reversible) (No2) | 4.9383e-06 prot_Q96F10 [extracellular] + pmet_HMR_4476_REV [cytosol] → 6-phospho-D-gluconate [cytosol] + ADP [cytosol] + H+ [cytosol] | several | - | SAT2 | -
HMR_4476No2: (No2) | pmet_HMR_4476 [cytosol] + 4.9383e-06 prot_Q96F10 [extracellular] → ATP [cytosol] + D-gluconic acid [cytosol] | several | - | SAT2 | -
HMR_4625No2: (No2) | 1.8181e-07 prot_O95336 [extracellular] + pmet_HMR_4625 [cytosol] → 6-phospho-D-gluconate [cytosol] + H+ [cytosol] | several | - | PGLS | -
PGLcNo1: 6-Phosphogluconolactonase (No1) | 3 glucono-1,5-lactone-6-phosphate [cytosol] + 3 H2O [cytosol] + 1.8181e-07 prot_O95336 [extracellular] → 3 6-phospho-D-gluconate [cytosol] + 3 H+ [cytosol] | several | - | PGLS | -
HMR_4306_REVNo1: (reversible) (No1) | glucose-6-phosphate [cytosol] + NADP+ [cytosol] + 1.1067e-06 prot_P11413 [extracellular] → glucono-1,5-lactone-6-phosphate [cytosol] + H+ [cytosol] + NADPH [cytosol] | several | - | G6PD | -

Genes: PRPS2, PRPS1, G6PD, BABAM2, RBKS, RPIA, PGM1, PGM2, DERA, TKT, PGD, SAT1, SAT2, RPE, TALDO1, PFKP, PFKL, PFKM, H6PD, PGLS, ST20, ALDH3B1, ALDH1A3